One subsystem of AGORA2 Salmonella enterica subsp enterica serovar Stanley str 06 0538, a genome-scale metabolic model of Salmonella enterica subsp enterica serovar Stanley str 06 0538, version 2.01: 32 reactions and 52 genes.

1. 5-dehydro-D-gluconate reductase, EC 1.1.1.69
   5-Dehydro-D-gluconate + H+ + NADPH <-> D-gluconate + NADP+  (cytosol)
   Genes: L096_RS0122080 or WP_000998688.1

2. D-Glucono-1,5-lactone lactonohydrolase, EC 3.1.1.17
   Gluconolactone + H2O <-> D-gluconate + H+  (cytosol)
   Genes: WP_000210990.1

3. Gluconate dehydratase, EC 4.2.1.39
   D-gluconate -> 2-Dehydro-3-deoxy-D-gluconate + H2O  (cytosol)
   Genes: L096_RS0113900 or WP_024154688.1

4. gluconokinase, EC 2.7.1.12
   ATP + D-gluconate -> 6-Phospho-D-gluconate + ADP + H+  (cytosol)
   Genes: (L096_RS0122090 or L096_RS0114685 or WP_000108342.1) or (L096_RS0122090 or L096_RS0114685 or WP_000108342.1)

5. 6-phosphogluconate dehydratase, EC 4.2.1.12
   6-Phospho-D-gluconate -> 2-Dehydro-3-deoxy-D-gluconate 6-phosphate + H2O  (cytosol)
   Genes: 1328332.3.2436_2.peg

6. 2-dehydro-3-deoxy-phosphogluconate aldolase, EC 4.1.2.14
   2-Dehydro-3-deoxy-D-gluconate 6-phosphate -> Glyceraldehyde 3-phosphate + Pyruvate  (cytosol)

7. Transaldolase, EC 2.2.1.2
   Glyceraldehyde 3-phosphate + Sedoheptulose 7-phosphate <-> D-Erythrose 4-phosphate + D-Fructose 6-phosphate  (cytosol)
   Genes: 1328332.3.3960_41.peg or 1328332.3.4571_41.peg

8. Sedoheptulose 1,7-bisphosphate D-glyceraldehyde-3-phosphate-lyase, EC 4.1.2.13
   Sedoheptulose 1,7-bisphosphate <-> Dihydroxyacetone phosphate + D-Erythrose 4-phosphate  (cytosol)
   Genes: L096_RS0116440

9. Transketolase, EC 2.2.1.1
   D-Erythrose 4-phosphate + D-xylulose 5-phosphate(2-) <-> D-Fructose 6-phosphate + Glyceraldehyde 3-phosphate  (cytosol)
   Genes: 1328332.3.3313_42.peg or 1328332.3.3819_43.peg or 1328332.3.3820_44.peg or 1328332.3.3961_42.peg or 1328332.3.4021_43.peg or 1328332.3.4022_44.peg

10. D-xylulose-5-phosphate:thiamin diphosphate glycolaldehydetransferase
   H+ + Thiamine diphosphate + D-xylulose 5-phosphate(2-) <-> alpha,beta-Dihydroxyethyl-ThDP + Glyceraldehyde 3-phosphate  (cytosol)
   Genes: WP_000006777.1

11. Transketolase, EC 2.2.1.1
   alpha-D-Ribose 5-phosphate + D-xylulose 5-phosphate(2-) <-> Glyceraldehyde 3-phosphate + Sedoheptulose 7-phosphate  (cytosol)
   Genes: 1328332.3.3313_42.peg or 1328332.3.3819_43.peg or 1328332.3.3820_44.peg or 1328332.3.3961_42.peg or 1328332.3.4021_43.peg or 1328332.3.4022_44.peg

12. ATPSedoheptulose 7-phosphate 1-phosphotransferase, EC 2.7.1.11
   ATP + Sedoheptulose 7-phosphate -> ADP + H+ + Sedoheptulose 1,7-bisphosphate  (cytosol)
   Genes: L096_RS0106755

13. Phosphogluconate Dehydrogenase, EC 1.1.1.351, 1.1.1.44
   6-Phospho-D-gluconate + NADP+ -> CO2 + NADPH + D-ribulose 5-phosphate(2-)  (cytosol)
   Genes: 1328332.3.1727_18.peg

14. Ribulose 5-Phosphate 3-Epimerase, EC 5.1.3.1
   D-ribulose 5-phosphate(2-) <-> D-xylulose 5-phosphate(2-)  (cytosol)
   Genes: (L096_RS0106845 or L096_RS0114970 or WP_000816284.1 or WP_000600616.1) or (L096_RS0108445 or WP_001523512.1)

15. Ribose-5-Phosphate Isomerase, EC 5.3.1.6
   alpha-D-Ribose 5-phosphate <-> D-ribulose 5-phosphate(2-)  (cytosol)

16. Deoxyribokinase, EC 2.7.1.15
   ATP + 2-deoxy-D-ribose -> 2-deoxy-D-ribose 5-phosphate(2-) + ADP + H+  (cytosol)
   Genes: WP_001520529.1 or L096_RS0106030 or WP_000844728.1 or L096_RS0113460 or WP_000350272.1

17. Deoxyribose-Phosphate Aldolase, EC 4.1.2.4
   2-deoxy-D-ribose 5-phosphate(2-) -> Acetaldehyde + Glyceraldehyde 3-phosphate  (cytosol)

18. 2-Deoxy-D-Ribose 1-Phosphate 1, 5-Phosphomutase Ec:5.4.2.7
   2-Deoxy-D-ribose 1-phosphate <-> 2-deoxy-D-ribose 5-phosphate(2-)  (cytosol)
   Genes: (WP_000816454.1 or L096_RS0122495) or L096_RS0101470

19. glucose 6-phosphate dehydrogenase
   D-Glucose 6-phosphate + NADP+ -> 6-phospho-D-glucono-1,5-lactone + H+ + NADPH  (cytosol)
   Genes: L096_RS0112050 or (WP_000301711.1 or WP_000240837.1)

20. 6-Phosphogluconolactonase, EC 3.1.1.31
   6-phospho-D-glucono-1,5-lactone + H2O -> 6-Phospho-D-gluconate + H+  (cytosol)
   Genes: 1328332.3.4059_32.peg

21. Glucose dehydrogenase (ubiquinone-8 as acceptor), periplasmatic
   D-glucose [periplasm] + H2O [periplasm] + Ubiquinone-8 [cytosol] -> D-gluconate [periplasm] + H+ [periplasm] + Ubiquinol-8 [cytosol]

22. beta-D-Glucose:quinone 1-oxoreductase (menaquinone)
   beta D-glucose + Menaquinone 8 <-> Gluconolactone + Menaquinol 8  (cytosol)
   Genes: 1328332.3.3768_17.peg or 1328332.3.804_17.peg

23. beta-D-Glucose:quinone 1-oxoreductase (ubiquinone), irreversible
   beta D-glucose + Ubiquinone-8 -> Gluconolactone + Ubiquinol-8  (cytosol)
   Genes: 1328332.3.3768_17.peg or 1328332.3.804_17.peg

24. ATP:Sedoheptulose 1-Phosphotransferase, EC 2.7.1.3
   Sedoheptulose + ATP <-> Sedoheptulose 1-phosphate + ADP + H+  (cytosol)
   Genes: L096_RS0105640

25. L-idonate 5-dehydrogenase, EC 1.1.1.264
   5-Dehydro-D-gluconate + H+ + NADH <-> L-Idonate + NAD+  (cytosol)
   Genes: (WP_023204850.1 or L096_RS0122085) or (L096_RS0122085 or WP_023204850.1)

26. L-indonate 5-dehydrogenase (NADP), EC 1.1.1.264
   5-Dehydro-D-gluconate + H+ + NADPH -> L-Idonate + NADP+  (cytosol)
   Genes: (L096_RS0122085 or WP_023204850.1) or (L096_RS0122085 or WP_023204850.1)

27. Phosphopentomutase, EC 5.4.2.-, 5.4.2.2, 5.4.2.7
   alpha-D-Ribose 1-phosphate <-> alpha-D-Ribose 5-phosphate  (cytosol)
   Genes: (WP_000816454.1 or L096_RS0122495) or L096_RS0101470

28. Phosphoribosylpyrophosphate Synthetase, EC 2.7.6.1
   ATP + alpha-D-Ribose 5-phosphate <-> AMP + H+ + 5-Phospho-alpha-D-ribose 1-diphosphate  (cytosol)
   Genes: (L096_RS0112630 or WP_001518537.1) or WP_024154716.1

29. Ribokinase, EC 2.7.1.15
   ATP + D-ribose -> ADP + H+ + alpha-D-Ribose 5-phosphate  (cytosol)
   Genes: WP_000350272.1 or L096_RS0113460 or WP_000844728.1 or L096_RS0106030 or WP_001520529.1

30. D-Ribulokinase, EC 2.7.1.47
   ATP + D-ribulose -> ADP + H+ + D-ribulose 5-phosphate(2-)  (cytosol)
   Genes: (L096_RS0123390 or WP_000951802.1) or (L096_RS0108185 or WP_001523544.1)

31. L-ribulokinase (L-ribulose), EC 2.7.1.16
   ATP + L-Ribulose -> ADP + H+ + L-Ribulose 5-phosphate  (cytosol)
   Genes: WP_000951802.1 or L096_RS0123390

32. Xylulokinase, EC 2.7.1.17
   ATP + D-xylulose -> ADP + H+ + D-xylulose 5-phosphate(2-)  (cytosol)
   Genes: L096_RS0114090

Genes: L096_RS0122080, WP_000998688.1, WP_001520529.1, L096_RS0106030, WP_000844728.1, L096_RS0113460, WP_000350272.1, 1328332.3.2436_2.peg, L096_RS0116440, WP_000210990.1, L096_RS0112050, WP_000301711.1, WP_000240837.1, L096_RS0113900, WP_024154688.1, 1328332.3.1727_18.peg, L096_RS0122090, L096_RS0114685, WP_000108342.1, 1328332.3.3768_17.peg, 1328332.3.804_17.peg, L096_RS0105640, WP_023204850.1, L096_RS0122085, L096_RS0106755, 1328332.3.4059_32.peg, WP_000816454.1, L096_RS0122495, L096_RS0101470, L096_RS0112630, WP_001518537.1, WP_024154716.1, L096_RS0123390, WP_000951802.1, L096_RS0108185, WP_001523544.1, L096_RS0106845, L096_RS0114970, WP_000816284.1, WP_000600616.1, L096_RS0108445, WP_001523512.1, 1328332.3.3960_41.peg, 1328332.3.4571_41.peg, WP_000006777.1, 1328332.3.3313_42.peg, 1328332.3.3819_43.peg, 1328332.3.3820_44.peg, 1328332.3.3961_42.peg, 1328332.3.4021_43.peg, 1328332.3.4022_44.peg, L096_RS0114090

Subsystem: Pentose phosphate pathway